trehalose degradation IV in an organism or community that the file does not name
Subsystem of protein (wtscott31/megasphaera-mjr8396c-gem), a genome-scale metabolic model of an organism or community that the file does not name. It holds 37 reactions and 1 gene.

1. ATP:D-glucose 6-phosphotransferase (rxn00216_c0), EC 2.7.1.1, 2.7.1.2
   D-Glucose + ATP -> H+ + ADP + D-glucose-6-phosphate  (cytosol)
   Genes: WP_011743321.1

2. ITP:D-glucose 6-phosphotransferase (rxn00518_c0), EC 2.7.1.1, 2.7.1.2
   D-Glucose + ITP -> H+ + D-glucose-6-phosphate + IDP  (cytosol)
   Genes: WP_011743321.1

3. ATP:D-fructose 6-phosphotransferase (rxn00547_c0), EC 2.7.1.1, 2.7.1.2
   ATP + D-Fructose -> H+ + ADP + D-fructose-6-phosphate  (cytosol)
   Genes: WP_011743321.1

4. ITP:D-fructose 6-phosphotransferase (rxn00635_c0), EC 2.7.1.1, 2.7.1.2
   D-Fructose + ITP -> H+ + IDP + D-fructose-6-phosphate  (cytosol)
   Genes: WP_011743321.1

5. dATP:D-glucose 6-phosphotransferase (rxn00841_c0), EC 2.7.1.1, 2.7.1.2
   D-Glucose + dATP -> H+ + D-glucose-6-phosphate + dADP  (cytosol)
   Genes: WP_011743321.1

6. dATP:D-fructose 6-phosphotransferase (rxn00842_c0), EC 2.7.1.1, 2.7.1.2
   D-Fructose + dATP -> H+ + D-fructose-6-phosphate + dADP  (cytosol)
   Genes: WP_011743321.1

7. ATP:D-mannose 6-phosphotransferase (rxn00975_c0), EC 2.7.1.1, 2.7.1.2
   ATP + D-Mannose -> H+ + ADP + D-mannose-6-phosphate  (cytosol)
   Genes: WP_011743321.1

8. ITP:D-mannose 6-phosphotransferase (rxn00976_c0), EC 2.7.1.1, 2.7.1.2
   ITP + D-Mannose -> H+ + IDP + D-mannose-6-phosphate  (cytosol)
   Genes: WP_011743321.1

9. dATP:D-mannose 6-phosphotransferase (rxn00978_c0), EC 2.7.1.1, 2.7.1.2
   dATP + D-Mannose -> H+ + dADP + D-mannose-6-phosphate  (cytosol)
   Genes: WP_011743321.1

10. ATP:beta-D-glucose 6-phosphotransferase (rxn01169_c0), EC 2.7.1.1, 2.7.1.2
   beta-D-Glucose + ATP -> H+ + ADP + beta-D-Glucose 6-phosphate  (cytosol)
   Genes: WP_011743321.1

11. ATP:D-glucosamine 6-phosphotransferase (rxn01439_c0), EC 2.7.1.1, 2.7.1.2
   ATP + GLUM -> H+ + ADP + D-Glucosamine phosphate  (cytosol)
   Genes: WP_011743321.1

12. ITP:D-glucosamine 6-phosphotransferase (rxn01442_c0), EC 2.7.1.1, 2.7.1.2
   ITP + GLUM -> H+ + IDP + D-Glucosamine phosphate  (cytosol)
   Genes: WP_011743321.1

13. dATP:D-glucosamine 6-phosphotransferase (rxn01443_c0), EC 2.7.1.1, 2.7.1.2
   dATP + GLUM -> H+ + D-Glucosamine phosphate + dADP  (cytosol)
   Genes: WP_011743321.1

14. ATP:D-hexose 6-phosphotransferase (rxn02042_c0), EC 2.7.1.1, 2.7.1.2
   ATP + D-Hexose -> ADP + D-Hexose 6-phosphate  (cytosol)
   Genes: WP_011743321.1

15. ITP:D-hexose 6-phosphotransferase (rxn02043_c0), EC 2.7.1.1, 2.7.1.2
   ITP + D-Hexose -> IDP + D-Hexose 6-phosphate  (cytosol)
   Genes: WP_011743321.1

16. dATP:D-hexose 6-phosphotransferase (rxn02044_c0), EC 2.7.1.1, 2.7.1.2
   dATP + D-Hexose -> dADP + D-Hexose 6-phosphate  (cytosol)
   Genes: WP_011743321.1

17. ATP:D-hexose 6-phosphotransferase (rxn02057_c0), EC 2.7.1.1, 2.7.1.2
   ATP + Sorbitol -> H+ + ADP + Sorbitol 6-phosphate  (cytosol)
   Genes: WP_011743321.1

18. ITP:D-hexose 6-phosphotransferase (rxn02059_c0), EC 2.7.1.1, 2.7.1.2
   ITP + Sorbitol -> H+ + IDP + Sorbitol 6-phosphate  (cytosol)
   Genes: WP_011743321.1

19. dATP:D-hexose 6-phosphotransferase (rxn02060_c0), EC 2.7.1.1, 2.7.1.2
   Sorbitol + dATP -> H+ + dADP + Sorbitol 6-phosphate  (cytosol)
   Genes: WP_011743321.1

20. ITP:D-glucose 6-phosphotransferase (rxn15058_c0), EC 2.7.1.1, 2.7.1.2
   ITP + ALPHA-D-GLUCOSE -> H+ + IDP + 6-O-phosphonato-alpha-D-glucopyranose  (cytosol)
   Genes: WP_011743321.1

21. ITP:D-glucose 6-phosphotransferase (rxn15059_c0), EC 2.7.1.1, 2.7.1.2
   beta-D-Glucose + ITP -> H+ + IDP + beta-D-Glucose 6-phosphate  (cytosol)
   Genes: WP_011743321.1

22. ATP:D-fructose 6-phosphotransferase (rxn15081_c0), EC 2.7.1.1, 2.7.1.2
   ATP + D-Fructose -> H+ + ADP + 6-O-phosphonato-beta-D-fructofuranose  (cytosol)
   Genes: WP_011743321.1

23. ITP:D-fructose 6-phosphotransferase (rxn15084_c0), EC 2.7.1.1, 2.7.1.2
   D-Fructose + ITP -> H+ + IDP + 6-O-phosphonato-beta-D-fructofuranose  (cytosol)
   Genes: WP_011743321.1

24. dATP:D-glucose 6-phosphotransferase (rxn15148_c0), EC 2.7.1.1, 2.7.1.2
   dATP + ALPHA-D-GLUCOSE -> H+ + dADP + 6-O-phosphonato-alpha-D-glucopyranose  (cytosol)
   Genes: WP_011743321.1

25. dATP:D-glucose 6-phosphotransferase (rxn15149_c0), EC 2.7.1.1, 2.7.1.2
   beta-D-Glucose + dATP -> H+ + dADP + beta-D-Glucose 6-phosphate  (cytosol)
   Genes: WP_011743321.1

26. dATP:D-fructose 6-phosphotransferase (rxn15150_c0), EC 2.7.1.1, 2.7.1.2
   D-Fructose + dATP -> H+ + dADP + 6-O-phosphonato-beta-D-fructofuranose  (cytosol)
   Genes: WP_011743321.1

27. ATP:D-mannose 6-phosphotransferase (rxn15173_c0), EC 2.7.1.1, 2.7.1.2
   ATP + ALPHA-D-MANNOSE -> H+ + ADP + D-mannose-6-phosphate  (cytosol)
   Genes: WP_011743321.1

28. ATP:D-mannose 6-phosphotransferase (rxn15174_c0), EC 2.7.1.1, 2.7.1.2
   ATP + beta-D-Mannose -> H+ + ADP + D-mannose-6-phosphate  (cytosol)
   Genes: WP_011743321.1

29. ITP:D-mannose 6-phosphotransferase (rxn15175_c0), EC 2.7.1.1, 2.7.1.2
   ITP + ALPHA-D-MANNOSE -> H+ + IDP + D-mannose-6-phosphate  (cytosol)
   Genes: WP_011743321.1

30. ITP:D-mannose 6-phosphotransferase (rxn15176_c0), EC 2.7.1.1, 2.7.1.2
   ITP + beta-D-Mannose -> H+ + IDP + D-mannose-6-phosphate  (cytosol)
   Genes: WP_011743321.1

31. dATP:D-mannose 6-phosphotransferase (rxn15180_c0), EC 2.7.1.1, 2.7.1.2
   dATP + ALPHA-D-MANNOSE -> H+ + dADP + D-mannose-6-phosphate  (cytosol)
   Genes: WP_011743321.1

32. dATP:D-mannose 6-phosphotransferase (rxn15181_c0), EC 2.7.1.1, 2.7.1.2
   dATP + beta-D-Mannose -> H+ + dADP + D-mannose-6-phosphate  (cytosol)
   Genes: WP_011743321.1

33. ATP:alpha-D-glucose 6-phosphotransferase (rxn15249_c0), EC 2.7.1.1, 2.7.1.2
   ATP + ALPHA-D-GLUCOSE -> H+ + ADP + 6-O-phosphonato-alpha-D-glucopyranose  (cytosol)
   Genes: WP_011743321.1

34. ATP:D-glucosamine 6-phosphotransferase (rxn15284_c0), EC 2.7.1.1, 2.7.1.2
   ATP + beta-D-Glucosamine -> H+ + ADP + D-Glucosamine phosphate  (cytosol)
   Genes: WP_011743321.1

35. ITP:D-glucosamine 6-phosphotransferase (rxn15287_c0), EC 2.7.1.1, 2.7.1.2
   ITP + beta-D-Glucosamine -> H+ + IDP + D-Glucosamine phosphate  (cytosol)
   Genes: WP_011743321.1

36. dATP:D-glucosamine 6-phosphotransferase (rxn15288_c0), EC 2.7.1.1, 2.7.1.2
   dATP + beta-D-Glucosamine -> H+ + D-Glucosamine phosphate + dADP  (cytosol)
   Genes: WP_011743321.1

37. ATP:D-fructose 6-phosphotransferase (rxn15435_c0), EC 2.7.1.1, 2.7.1.2
   ATP + FRUCTOSE -> H+ + ADP + 6-O-phosphonato-beta-D-fructofuranose  (cytosol)
   Genes: WP_011743321.1